# Pentose and glucuronate interconversions - Corynebacterium pseudotuberculosis CIP 52.97
KEGG pathway coi00040
Organism: Corynebacterium pseudotuberculosis CIP 52.97 (Prokaryotes > Bacteria > Actinomycetota > Corynebacterium)
Projected from a reference pathway through KEGG orthologs, so not all of it need apply to this organism.
Class: Metabolism > Carbohydrate metabolism

[Reactions]
  UDP-glucose <=> UDP-glucuronate. UDP-glucose + H2O + 2 NAD+ <=> UDP-glucuronate + 2 NADH + 2 H+ (R00286, EC 1.1.1.22). Catalysed by UDPglucose 6-dehydrogenase: CPCIP5297_09980.
  D-Glucose 1-phosphate => UDP-glucose. UTP + D-Glucose 1-phosphate <=> Diphosphate + UDP-glucose (R00289, EC 2.7.7.9). Catalysed by UTP--glucose-1-phosphate uridylyltransferase: CPCIP5297_03500.
  D-Ribulose 5-phosphate <=> D-Xylulose 5-phosphate (R01529, EC 5.1.3.1). Catalysed by ribulose-phosphate 3-epimerase: rpe (CPCIP5297_05800).
